One subsystem of Anaerotruncus_SEED_model (itsamit/BovineGut), a genome-scale metabolic model of an organism or community that the file does not name: 4 reactions and 2 genes.
The model file names no subsystems; reactions are grouped by the subsystem or pathway that their identifiers have in BiGG, VMH, KEGG or MetaCyc, so a group may be only a fragment of its pathway.

1. rxn07875, EC 1.2.1.-, 1.2.1.86
   H2O + NAD + Geranial ⇌ NADH + 2 H+ + Geranic acid  (cytosol_0)
   Genes: fig|6666666.1104744.peg.2404

2. rxn07876, EC 1.2.1.-
   H2O + NAD + (R)-(+)-Citronellal ⇌ NADH + 2 H+ + Citronellate  (cytosol_0)
   Genes: fig|6666666.1104744.peg.2404

3. rxn07885, EC 1.2.1.-
   H2O + NAD + (S)-(-)-Citronellal ⇌ NADH + 2 H+ + Citronellate  (cytosol_0)
   Genes: fig|6666666.1104744.peg.2404

4. 3-hydroxy-5-methylhex-4-enoyl-CoA:NAD+ oxidoreductase, EC 1.1.1.35
   NAD + 3-Hydroxy-5-methylhex-4-enoyl-CoA ⇌ NADH + H+ + 5-Methyl-3-oxo-4-hexenoyl-CoA  (cytosol_0)
   Genes: fig|6666666.1104744.peg.2092

Subsystem: Geraniol degradation